KBase model GCF_001698225.1: Exchange and demand reactions
Organism: Gordonia terrae
106 reactions.

Boundary reactions, extracellular space, leaves the system: Gly-Gln; L-Serine; Amylotriose; BET; Gly-Cys; D-Alanine; Cytosine; D-Mannitol; L-methionine R-oxide; Sulfoacetate; hexanesulfonate; Gly-Met; Taurine; Spermidine; Maltohexaose; L-Cysteate; gly-asp-L; N-Acetyl-D-glucosamine; L-Alanine; Gly-Phe; Ornithine; Thyminose; Glycerol-3-phosphate; Isethionate; Thiamin; D-Methionine; Sorbitol; Hg2+; Sucrose; Maltose; Nitrite; MOPS; Ala-His; Uracil; Ursin; Cys-Gly; L-Glutamine; Ala-Gln; L-Valine; Cd2+; BIOT; L-alanylglycine; Ala-Leu; L-Methionine S-oxide; GLUM; Pb; L-Methionine; Allantoin; Arsenate; CO2; L-Arginine; Gly-Tyr; ala-L-asp-L; Gly-Leu; methanesulfonate; ala-L-glu-L; L-Lysine; Nitrate; gly-glu-L; met-L-ala-L; Aminoethanol; L-Leucine; 4-Hydroxy-benzylalcohol; D-Ribose; Arsenite; gly-pro-L; PPi; Putrescine; TRHL; L-Proline; ethanesulfonate; Glycine; Salicin; L-Isoleucine; Dulcose; D-Mannose; XAN; HYXN; D-Serine; butanesulfonate; Choline; ala-L-Thr-L; Fe(III)dicitrate; gly-asn-L; Citrate; D-Fructose.
Boundary reactions, extracellular space, both ways: Ca2+; O2; H+; Sulfate; Mn2+; Cl-; fe3; K+; Co2+; Phosphate; Cu2+; Zn2+; Mg; D-Glucose; NH3; Na+; H2O.
Boundary reactions, cytosol, leaves the system: Biomass; glycogen(n-1); S-Adenosyl-4-methylthio-2-oxobutanoate.